# Cardiolipin Biosynthesis CL(13:0/13:0/i-16:0/18:0) (SMP0225399)

Organism: Homo sapiens
Category: Metabolite Pathway / Metabolic

## Description
Cardiolipin (CL) is an important component of the inner mitochondrial membrane where it constitutes about 20% of the total lipid composition. It is essential for the optimal function of numerous enzymes that are involved in mitochondrial energy metabolism (Wikipedia). Cardiolipin biosynthesis occurs mainly in the mitochondria, but there also exists an alternative synthesis route for CDP-diacylglycerol that takes place in the endoplasmic reticulum. This second route may supplement this pathway. All membrane-localized enzymes are coloured dark green in the image. First, dihydroxyacetone phosphate (or glycerone phosphate) from glycolysis is used by the cytosolic enzyme glycerol-3-phosphate dehydrogenase [NAD(+)] to synthesize sn-glycerol 3-phosphate. Second, the mitochondrial outer membrane enzyme glycerol-3-phosphate acyltransferase esterifies an acyl-group to the sn-1 position of sn-glycerol 3-phosphate to form 1-acyl-sn-glycerol 3-phosphate (lysophosphatidic acid or LPA). Third, the enzyme 1-acyl-sn-glycerol-3-phosphate acyltransferase converts LPA into phosphatidic acid (PA or 1,2-diacyl-sn-glycerol 3-phosphate) by esterifying an acyl-group to the sn-2 position of the glycerol backbone. PA is then transferred to the inner mitochondrial membrane to continue cardiolipin synthesis. Fourth, magnesium-dependent phosphatidate cytidylyltransferase catalyzes the conversion of PA into CDP-diacylglycerol. Fifth, CDP-diacylglycerol--glycerol-3-phosphate 3-phosphatidyltransferase synthesizes phosphatidylglycerophosphate (PGP). Sixth, phosphatidylglycerophosphatase and protein-tyrosine phosphatase dephosphorylates PGP to form phosphatidylglycerol (PG). Last, cardiolipin synthase catalyzes the synthesis of cardiolipin by transferring a phosphatidyl group from a second CDP-diacylglycerol to PG. It requires a divalent metal cation cofactor.

## References
PMID 16678169, PMID 21173190, PMID 22409430, PMID 18238778, PMID 16460752, PMID 24549054, PMID 7772607, PMID 14702039, PMID 17974005